Threonine and Lysine Metabolism in an organism or community that the file does not name
Subsystem of GCF_022693565.1 (pascalaldo/bigg_models_data), a genome-scale metabolic model of an organism or community that the file does not name. It holds 13 reactions and 20 genes.
The model file names no subsystems; reactions are grouped by the subsystem or pathway that their identifiers have in BiGG, VMH, KEGG or MetaCyc, so a group may be only a fragment of its pathway.

1. Aspartate kinase (ASPK), EC 2.7.2.4
   L-Aspartate + ATP ⇌ 4-Phospho-L-aspartate + ADP  (cytosol)
   Genes: CLOINNGCF_022693565_05045 or CLOINNGCF_022693565_08875 or CLOINNGCF_022693565_17480 or CLOINNGCF_022693565_18800

2. Aspartate-semialdehyde dehydrogenase (ASAD), EC 1.2.1.11
   L-Aspartate 4-semialdehyde + NADP+ + Phosphate ⇌ 4-Phospho-L-aspartate + H+ + NADPH  (cytosol)
   Genes: CLOINNGCF_022693565_05050

3. Homoserine dehydrogenase (NADPH) (HSDy), EC 1.1.1.3
   L-Homoserine + NADP+ ⇌ L-Aspartate 4-semialdehyde + H+ + NADPH  (cytosol)
   Genes: CLOINNGCF_022693565_05040

4. Dihydrodipicolinate synthase (DHDPS)
   L-Aspartate 4-semialdehyde + Pyruvate → 2,3-Dihydrodipicolinate + 2 H2O + H+  (cytosol)
   Genes: CLOINNGCF_022693565_00890 or CLOINNGCF_022693565_05900 or CLOINNGCF_022693565_18790

5. Dihydrodipicolinate reductase (NADPH) (DHDPRy), EC 1.3.1.26
   2,3-Dihydrodipicolinate + H+ + NADPH → NADP+ + 2,3,4,5-Tetrahydrodipicolinate  (cytosol)
   Genes: CLOINNGCF_022693565_18785

6. Tetrahydrodipicolinate succinylase (THDPS), EC 2.3.1.117
   H2O + Succinyl-CoA + 2,3,4,5-Tetrahydrodipicolinate → CoA + N-Succinyl-2-L-amino-6-oxoheptanedioate  (cytosol)
   Genes: CLOINNGCF_022693565_18780

7. Succinyldiaminopimelate transaminase (SDPTA), EC 2.6.1.17
   2-Oxoglutarate + N-Succinyl-LL-2,6-diaminoheptanedioate ⇌ L-Glutamate + N-Succinyl-2-L-amino-6-oxoheptanedioate  (cytosol)
   Genes: CLOINNGCF_022693565_11345 or CLOINNGCF_022693565_17775

8. Homoserine kinase (HSK), EC 2.7.1.39
   ATP + L-Homoserine → ADP + H+ + O-Phospho-L-homoserine  (cytosol)
   Genes: CLOINNGCF_022693565_05030

9. Threonine synthase (THRS), EC 4.2.3.1
   H2O + O-Phospho-L-homoserine → Phosphate + L-Threonine  (cytosol)
   Genes: CLOINNGCF_022693565_05035

10. Threonine aldolase (THRA), EC 4.1.2.48, 4.1.2.5
   L-Threonine → Acetaldehyde + Glycine  (cytosol)
   Genes: CLOINNGCF_022693565_19340

11. Succinyl-diaminopimelate desuccinylase (SDPDS), EC 3.5.1.18
   H2O + N-Succinyl-LL-2,6-diaminoheptanedioate → LL-2,6-Diaminoheptanedioate + Succinate  (cytosol)
   Genes: CLOINNGCF_022693565_00945 or CLOINNGCF_022693565_18820

12. Diaminopimelate epimerase (DAPE), EC 5.1.1.7
   LL-2,6-Diaminoheptanedioate ⇌ Meso-2,6-Diaminoheptanedioate  (cytosol)
   Genes: CLOINNGCF_022693565_18795

13. Diaminopimelate decarboxylase (DAPDC), EC 4.1.1.20
   Meso-2,6-Diaminoheptanedioate + H+ → CO2 + L-Lysine  (cytosol)
   Genes: CLOINNGCF_022693565_18805